A KEGG organism pathway
Organism: Erythrobacter sp. JK5 (Prokaryotes > Bacteria > Alphaproteobacteria > Erythrobacter)
Projected from a reference pathway through KEGG orthologs, so not all of it need apply to this organism.

Reaction sequence 1 (genes listed for only part of it):
1) Acetyl-CoA => Pyruvate. Reaction R01196 or R10866. No gene is listed for this step.
2) Pyruvate => Phosphoenolpyruvate. ATP + Pyruvate + Orthophosphate <=> AMP + Phosphoenolpyruvate + Diphosphate (R00206, EC 2.7.9.1). Catalysed by pyruvate, orthophosphate dikinase: ppdK (KDC96_05085).
3) Phosphoenolpyruvate => Oxaloacetate. Reaction R00345. No gene is listed for this step.
4) Oxaloacetate => (S)-Malate. (S)-Malate + NAD+ <=> Oxaloacetate + NADH + H+ (R00342, EC 1.1.1.37). Catalysed by malate dehydrogenase: mdh (KDC96_03120).
5) (S)-Malate <=> Fumarate. (S)-Malate <=> Fumarate + H2O (R01082, EC 4.2.1.2). Catalysed by fumarate hydratase, class II: fumC (KDC96_12870).
6) Fumarate <=> Succinate. Quinone + Succinate <=> Hydroquinone + Fumarate (R02164, EC 1.3.5.1). Catalysed by succinate dehydrogenase flavoprotein subunit: KDC96_03885; succinate dehydrogenase iron-sulfur subunit: KDC96_04210; succinate dehydrogenase cytochrome b subunit: sdhC (KDC96_03875); succinate dehydrogenase membrane anchor subunit: sdhD (KDC96_03880).
7) Succinate => Succinyl-CoA. ATP + Succinate + CoA <=> ADP + Orthophosphate + Succinyl-CoA (R00405, EC 6.2.1.5). Catalysed by succinyl-CoA synthetase alpha subunit: sucD (KDC96_03105); succinyl-CoA synthetase beta subunit: sucC (KDC96_13545).
8) Succinyl-CoA => 2-Oxoglutarate. Reaction R01197. No gene is listed for this step.
9) 2-Oxoglutarate => Isocitrate. Isocitrate + NADP+ <=> 2-Oxoglutarate + CO2 + NADPH + H+ (R00267, EC 1.1.1.42). Catalysed by isocitrate dehydrogenase: KDC96_03355.
10) Isocitrate => cis-Aconitate. Isocitrate <=> cis-Aconitate + H2O (R01900, EC 4.2.1.3). Catalysed by aconitate hydratase A / 2-methylisocitrate dehydratase: acnA (KDC96_15680).
11) cis-Aconitate => Citrate. Citrate <=> cis-Aconitate + H2O (R01325, EC 4.2.1.3). Catalysed by aconitate hydratase A / 2-methylisocitrate dehydratase: acnA.
12) Citrate => (3S)-Citryl-CoA. Reaction R01322. No gene is listed for this step.
13) (3S)-Citryl-CoA => Oxaloacetate + Acetyl-CoA. Reaction R00354. No gene is listed for this step.

Further reactions:
- Acetyl-CoA => Malonyl-CoA. ATP + Acetyl-CoA + HCO3- <=> ADP + Orthophosphate + Malonyl-CoA (R00742, EC 6.4.1.2). Catalysed by acetyl-CoA carboxylase, biotin carboxylase subunit: accC (KDC96_07530); acetyl-CoA carboxylase carboxyl transferase subunit alpha: KDC96_06080; acetyl-CoA carboxylase carboxyl transferase subunit beta: KDC96_03435; acetyl-CoA carboxylase biotin carboxyl carrier protein: accB (KDC96_07525).
- (S)-Methylmalonyl-CoA => (R)-Methylmalonyl-CoA. (R)-Methylmalonyl-CoA <=> (S)-Methylmalonyl-CoA (R02765, EC 5.1.99.1). Catalysed by methylmalonyl-CoA/ethylmalonyl-CoA epimerase: mce (KDC96_06160).
- (R)-Methylmalonyl-CoA <=> Succinyl-CoA (R00833, EC 5.4.99.2). Catalysed by methylmalonyl-CoA mutase: scpA (KDC96_06150).
- 2-Methylfumaryl-CoA <=> 3-Methylfumaryl-CoA (R09283, EC 5.4.1.3). Catalysed by 2-methylfumaryl-CoA isomerase: KDC96_11960.
- 3-Methylfumaryl-CoA => (3S)-Citramalyl-CoA. 3-Methylfumaryl-CoA + H2O <=> (3S)-Citramalyl-CoA (R09282, EC 4.2.1.153). Catalysed by 3-methylfumaryl-CoA hydratase: KDC96_11970.
- Acetoacetyl-CoA => Acetyl-CoA. 2 Acetyl-CoA <=> CoA + Acetoacetyl-CoA (R00238, EC 2.3.1.9). Catalysed by acetyl-CoA C-acetyltransferase: KDC96_04315, KDC96_10250, KDC96_10255, KDC96_11965.
- 10-Formyltetrahydrofolate => 5,10-Methenyltetrahydrofolate. 5,10-Methenyltetrahydrofolate + H2O <=> 10-Formyltetrahydrofolate + H+ (R01655, EC 3.5.4.9). Catalysed by methylenetetrahydrofolate dehydrogenase (NADP+) / methenyltetrahydrofolate cyclohydrolase: folD (KDC96_11480).
- 5,10-Methenyltetrahydrofolate => 5,10-Methylenetetrahydrofolate. 5,10-Methylenetetrahydrofolate + NADP+ <=> 5,10-Methenyltetrahydrofolate + NADPH (R01220, EC 1.5.1.5). Catalysed by methylenetetrahydrofolate dehydrogenase (NADP+) / methenyltetrahydrofolate cyclohydrolase: folD.
- 5,10-Methylenetetrahydrofolate => 5-Methyltetrahydrofolate. 5-Methyltetrahydrofolate + NAD+ <=> 5,10-Methylenetetrahydrofolate + NADH + H+ (R07168, EC 1.5.1.54). Catalysed by methylenetetrahydrofolate reductase (NADH): metF (KDC96_16170).
- Acetate => Acetyl-CoA. ATP + Acetate + CoA <=> AMP + Diphosphate + Acetyl-CoA (R00235, EC 6.2.1.1). Catalysed by acetyl-CoA synthetase: acs (KDC96_00820).

This pathway is Carbon fixation pathways in prokaryotes - Erythrobacter sp. JK5.
KEGG pathway eryt00720
Class: Metabolism > Energy metabolism

Carbon fixation is an important pathway for autotrophs living in various environments. Plants and cyanobacteria fix CO2 as organic compounds using solar energy mainly by the reductive pentose phosphate cycle (also called Calvin cycle, Calvin-Benson cycle, or Calvin-Benson-Bassham cycle). There are, at least, five additional carbon fixation pathways known to exist in autotrophic bacteria and archaea, which differ in reducing compounds, energy source, and oxygen sensitivity of enzymes. (i) The reductive citric acid cycle (Arnon-Buchanan cycle) is found in microaerophiles and anaerobes, such as green sulfur bacteria. In one complete turn of this cycle, four molecules of CO2 are fixed by the enzymes that are sensitive to oxygen, resulting in the production of one molecule of oxaloacetate, which is itself an intermediate of the cycle. (ii) The reductive acetyl-CoA pathway (Wood-Ljungdahl pathway) is found in strictly anaerobic bacteria and archaea (Proteobacteria, Planctomycetes, Spirochaetes, and Euryarchaeota), some of which are methane-forming. A bifunctional enzyme, carbon monoxide dehydrogenase/acetyl-CoA synthase, catalyzes the reactions from CO2 to CO and from CO2 to a methyl group, and then to generate acetyl-CoA. (iii) The 3-hydroxypropionate bicycle is found in some green non-sulphur bacteria of the family Chloroflexaceae. In one complete turn of this bicycle, three molecules of bicarbonate are converted into one molecule of pyruvate. In addition, this bicycle provides the secondary benefit of useful intermediates for biosynthesis: acetyl-CoA, glyoxylate, and succinyl-CoA. (iv) The hydroxypropionate-hydroxybutyrate cycle is found in aerobic Crenarchaeota, Acidianus, Metallosphaera, and Sulfolobales. Some of the intermediates and the carboxylation reactions are the same as in the 3-hydroxypropionate bicycle. One complete turn of this cycle generates two molecules of acetyl-CoA, one of which is reutilized in the the cycle and the other is removed for cell material biosynthesis. (v) The dicarboxylate-hydroxybutyrate cycle was named after its intermediates: succinate (a kind of dicarboxylate) and hydroxybutyrate. This cycle has been found only in Ignicoccus hospitals, a strictly anaerobic hyperthermophilic archaea. Recent genome study suggests that this cycle may exist in Desulfurococcales (to which Ignicoccus belongs) and Thermoproteales (a taxon close to the origin of archaea). The first half of the cycle, from acetyl-CoA to succinate-CoA, corresponds to the reductive citric acid cycle and the latter half of the cycle, from succinate-CoA to two molecules of acetyl-CoA, corresponds to the hydroxypropionate-hydroxybutyrate cycle.
